Calvin-Benson-Bassham cycle in an organism or community that the file does not name
Subsystem of Mergem of draft translated to metanetx (mergem v1.1.0) (natJimenez/eukaryo_methods), a genome-scale metabolic model of an organism or community that the file does not name. It holds 9 reactions and 22 genes.
The model file names no subsystems; reactions are grouped by the subsystem or pathway that their identifiers have in BiGG, VMH, KEGG or MetaCyc, so a group may be only a fragment of its pathway.

- β-D-fructose 1,6-bisphosphate ⇌ D-glyceraldehyde 3-phosphate + glycerone phosphate in the cytosol. fructose-bisphosphate aldolase, encoded by gp_EGW__ONE____FIVE____TWO____THREE____ZERO______FOUR____SIX______ONE__ or gp_EGW__ZERO____NINE____EIGHT____SIX____SEVEN______FOUR____SIX______ONE__ or gp_EGW__ONE____ONE____SEVEN____TWO____FIVE______FOUR____SIX______ONE__ or gp_EGW__ZERO____ONE____FIVE____NINE____SEVEN______FOUR____SIX______ONE__ or gp_EGV__NINE____NINE____FOUR____TWO____EIGHT______FOUR____SIX______ONE__.
- D-sedoheptulose 7-phosphate + D-glyceraldehyde 3-phosphate ⇌ D-ribose 5-phosphate + D-xylulose 5-phosphate in the cytosol. transketolase, encoded by gp_EGV__NINE____TWO____ZERO____SEVEN____SIX______FOUR____SIX______ONE__ or gp_EGV__NINE____THREE____SEVEN____NINE____FIVE______FOUR____SIX______ONE__ or gp_EGW__ZERO____ZERO____SEVEN____ZERO____SIX______FOUR____SIX______ONE__.
- D-erythrose 4-phosphate + D-xylulose 5-phosphate ⇌ β-D-fructofuranose 6-phosphate + D-glyceraldehyde 3-phosphate in the cytosol. transketolase, encoded by gp_EGV__NINE____TWO____ZERO____SEVEN____SIX______FOUR____SIX______ONE__ or gp_EGV__NINE____THREE____SEVEN____NINE____FIVE______FOUR____SIX______ONE__ or gp_EGW__ZERO____ZERO____SEVEN____ZERO____SIX______FOUR____SIX______ONE__.
- D-glyceraldehyde 3-phosphate ⇌ glycerone phosphate in the cytosol. triose-phosphate isomerase, encoded by gp_EGW__ZERO____FIVE____FIVE____SEVEN____FIVE______FOUR____SIX______ONE__ or gp_EGW__ZERO____ZERO____ZERO____SIX____EIGHT______FOUR____SIX______ONE__ or gp_EGV__NINE____NINE____ZERO____ZERO____FOUR______FOUR____SIX______ONE__ or gp_EGW__ZERO____FOUR____THREE____FIVE____FOUR______FOUR____SIX______ONE__.
- glycerone phosphate + D-erythrose 4-phosphate ⇌ D-sedoheptulose 1,7-bisphosphate in the cytosol. sedoheptulose bisphosphate aldolase, encoded by gp_EGW__ONE____FIVE____TWO____THREE____ZERO______FOUR____SIX______ONE__ or gp_EGW__ZERO____NINE____EIGHT____SIX____SEVEN______FOUR____SIX______ONE__ or gp_EGW__ONE____ONE____SEVEN____TWO____FIVE______FOUR____SIX______ONE__ or gp_EGW__ZERO____ONE____FIVE____NINE____SEVEN______FOUR____SIX______ONE__ or gp_EGV__NINE____NINE____FOUR____TWO____EIGHT______FOUR____SIX______ONE__.
- D-ribulose 5-phosphate ⇌ D-xylulose 5-phosphate in the cytosol. ribulose-phosphate 3-epimerase, encoded by gp_EGV__NINE____ONE____NINE____FOUR____FOUR______FOUR____SIX______ONE__.
- D-ribose 5-phosphate ⇌ D-ribulose 5-phosphate in the cytosol. ribose-5-phosphate isomerase A, encoded by gp_EGW__ZERO____THREE____SIX____FIVE____SEVEN______FOUR____SIX______ONE__ or gp_EGW__ONE____TWO____ZERO____ZERO____ONE______FOUR____SIX______ONE__.
- β-D-fructose 1,6-bisphosphate + H2O → β-D-fructofuranose 6-phosphate + phosphate in the cytosol. fructose-1,6-bisphosphatase, encoded by gp_EGW__ONE____FOUR____SIX____ONE____SIX______FOUR____SIX______ONE__ or gp_EGW__ONE____FOUR____SIX____ONE____SEVEN______FOUR____SIX______ONE__.
- 3-phospho-D-glycerate + ATP ⇌ 3-phospho-D-glyceroyl-phosphate + ADP in the cytosol. phosphoglycerate kinase, encoded by gp_EGW__ZERO____SEVEN____SIX____NINE____THREE______FOUR____SIX______ONE__ or gp_EGW__ZERO____ZERO____THREE____ONE____TWO______FOUR____SIX______ONE__ or gp_EGW__ZERO____FIVE____EIGHT____THREE____THREE______FOUR____SIX______ONE__ or gp_EGW__ZERO____THREE____SEVEN____NINE____TWO______FOUR____SIX______ONE__ or gp_EGW__ZERO____THREE____SEVEN____NINE____THREE______FOUR____SIX______ONE__.

Genes: gp_EGV__NINE____TWO____ZERO____SEVEN____SIX______FOUR____SIX______ONE__, gp_EGV__NINE____THREE____SEVEN____NINE____FIVE______FOUR____SIX______ONE__, gp_EGW__ZERO____ZERO____SEVEN____ZERO____SIX______FOUR____SIX______ONE__, gp_EGW__ONE____FIVE____TWO____THREE____ZERO______FOUR____SIX______ONE__, gp_EGW__ZERO____NINE____EIGHT____SIX____SEVEN______FOUR____SIX______ONE__, gp_EGW__ONE____ONE____SEVEN____TWO____FIVE______FOUR____SIX______ONE__, gp_EGW__ZERO____ONE____FIVE____NINE____SEVEN______FOUR____SIX______ONE__, gp_EGV__NINE____NINE____FOUR____TWO____EIGHT______FOUR____SIX______ONE__, gp_EGW__ONE____FOUR____SIX____ONE____SIX______FOUR____SIX______ONE__, gp_EGW__ONE____FOUR____SIX____ONE____SEVEN______FOUR____SIX______ONE__, gp_EGW__ZERO____SEVEN____SIX____NINE____THREE______FOUR____SIX______ONE__, gp_EGW__ZERO____ZERO____THREE____ONE____TWO______FOUR____SIX______ONE__, gp_EGW__ZERO____FIVE____EIGHT____THREE____THREE______FOUR____SIX______ONE__, gp_EGW__ZERO____THREE____SEVEN____NINE____TWO______FOUR____SIX______ONE__, gp_EGW__ZERO____THREE____SEVEN____NINE____THREE______FOUR____SIX______ONE__, gp_EGW__ZERO____THREE____SIX____FIVE____SEVEN______FOUR____SIX______ONE__, gp_EGW__ONE____TWO____ZERO____ZERO____ONE______FOUR____SIX______ONE__, gp_EGV__NINE____ONE____NINE____FOUR____FOUR______FOUR____SIX______ONE__, gp_EGW__ZERO____FIVE____FIVE____SEVEN____FIVE______FOUR____SIX______ONE__, gp_EGW__ZERO____ZERO____ZERO____SIX____EIGHT______FOUR____SIX______ONE__, gp_EGV__NINE____NINE____ZERO____ZERO____FOUR______FOUR____SIX______ONE__, gp_EGW__ZERO____FOUR____THREE____FIVE____FOUR______FOUR____SIX______ONE__